# De Novo Triacylglycerol Biosynthesis TG(22:0/22:5(4Z,7Z,10Z,13Z,16Z)/22:6(4Z,7Z,10Z,13Z,16Z,19Z)) (SMP0092292, PW093313)

Organism: Rattus norvegicus
Category: Metabolic

## Description
A triglyceride (TG, triacylglycerol, TAG, or triacylglyceride) is an ester derived from glycerol and three fatty acids. Triglycerides are the main constituents of body fat in humans and other animals, as well as vegetable fat. They are also present in the blood to enable the bidirectional transference of adipose fat and blood glucose from the liver, and are a major component of human skin oils (Wikipedia). De novo biosynthesis of triglycerides is also known as the phosphatidic acid pathway, and it is mainly associated with the liver and adipose tissue. All membrane-localized enzymes are coloured dark green in the image. First, dihydroxyacetone phosphate (or glycerone phosphate) from glycolysis is used by the cytosolic enzyme glycerol-3-phosphate dehydrogenase [NAD(+)] to synthesize sn-glycerol 3-phosphate. Second, the mitochondrial outer membrane enzyme glycerol-3-phosphate acyltransferase esterifies an acyl-group to the sn-1 position of sn-glycerol 3-phosphate to form 1-acyl-sn-glycerol 3-phosphate (lysophosphatidic acid or LPA). The next three steps are localized to the endoplasmic reticulum membrane. The enzyme 1-acyl-sn-glycerol-3-phosphate acyltransferase converts LPA into phosphatidic acid (1,2-diacyl-sn-glycerol 3-phosphate) by esterifying an acyl-group to the sn-2 position of the glycerol backbone. Next, magnesium-dependent phosphatidate phosphatase catalyzes the conversion of phosphatidic acid into diacylglycerol. Last, the enzyme diacylglycerol O-acyltransferase synthesizes triacylglycerol from diacylglycerol and a fatty acyl-CoA.

## Proteins
Glycerol-3-phosphate dehydrogenase [NAD(+)] (Gpd1l, D3ZAP9); Glycerol-3-phosphate acyltransferase 2, mitochondrial (Gpat2, D3ZI76); 1-acylglycerol-3-phosphate O-acyltransferase 1; Lipin 2; Diacylglycerol O-acyltransferase 1 (Dgat1, Q9ERM3)

## Metabolites
Coenzyme A; DG(22:0/22:5(4Z,7Z,10Z,13Z,16Z)/0:0); Dihydroxyacetone phosphate; Docosahexaenoyl-CoA; Docosanoyl-CoA; Glycerol 3-phosphate; Hydrogen Ion; LPA(22:0/0:0); NAD; NADH; Osbondoyl-CoA; PA(22:0/22:5(4Z,7Z,10Z,13Z,16Z)); Phosphate; TG(22:0/22:5(4Z,7Z,10Z,13Z,16Z)/22:6(4Z,7Z,10Z,13Z,16Z,19Z)); Water

## Reactions and transport
1. NADH + Dihydroxyacetone phosphate + Hydrogen Ion => NAD + Glycerol 3-phosphate; catalysed by Glycerol-3-phosphate dehydrogenase [NAD(+)], cytoplasmic (Gpd1l)
2. Docosanoyl-CoA + Glycerol 3-phosphate => Coenzyme A + LPA(22:0/0:0); catalysed by Glycerol-3-phosphate acyltransferase 2, mitochondrial (Gpat2)
3. Transport: LPA(22:0/0:0) [Mitochondrial Outer Membrane] => LPA(22:0/0:0) [Endoplasmic Reticulum Membrane]
4. Osbondoyl-CoA + LPA(22:0/0:0) => Coenzyme A + PA(22:0/22:5(4Z,7Z,10Z,13Z,16Z)); catalysed by 1-acylglycerol-3-phosphate O-acyltransferase 1
5. Water + PA(22:0/22:5(4Z,7Z,10Z,13Z,16Z)) => DG(22:0/22:5(4Z,7Z,10Z,13Z,16Z)/0:0) + Phosphate; catalysed by Lipin 2
6. DG(22:0/22:5(4Z,7Z,10Z,13Z,16Z)/0:0) + Docosahexaenoyl-CoA => Coenzyme A + TG(22:0/22:5(4Z,7Z,10Z,13Z,16Z)/22:6(4Z,7Z,10Z,13Z,16Z,19Z)); catalysed by Diacylglycerol O-acyltransferase (Dgat1)

## Linked pathways
Glycolysis via Dihydroxyacetone phosphate